AGORA2 Campylobacter jejuni subsp jejuni 87330: Fructose and mannose metabolism
Organism: Campylobacter jejuni subsp jejuni 87330
6 reactions and 10 genes.

reaction | equation | compartment | EC | gene rule | PMID
FBA2: D-Fructose 1-Phosphate D-Glyceraldehyde-3-Phosphate-Lyase | D-Fructose 1-phosphate <-> Dihydroxyacetone phosphate + D-Glyceraldehyde | cytosol | 4.1.2.13 | CJE33_RS07235 | -
GMAND: GDP-D-Mannose Dehydratase | GDP-alpha-D-mannose(2-) -> GDP-4-dehydro-6-deoxy-alpha-D-mannose(2-) + H2O | cytosol | 4.2.1.47 | CJE33_RS02305 or WP_002917288.1 | -
GFUCS: GDP-L-Fucose Synthase | GDP-4-dehydro-6-deoxy-alpha-D-mannose(2-) + H+ + NADPH -> GDP-L-fucose(2-) + NADP+ | cytosol | 1.1.1.271 | CJE33_RS02295 or CJE33_RS02300 | -
PMANM: Phosphomannomutase | D-Mannose 1-phosphate <-> D-Mannose 6-phosphate | cytosol | 5.4.2.8 | CJE33_RS02555 | -
SCALDOR: salicylaldehyde:NAD+ oxidoreductase | H2O + NAD+ + Salicylaldehyde <-> 2 H+ + NADH + Salicylic acid, o-Hydroxybenzoic acid | cytosol | - | WP_002890030.1 or CJE33_RS03440 | -
XYLI2: xylose isomerase | D-glucose <-> D-Fructose | cytosol | 5.3.1.5 | CJE33_RS00905 or WP_002855462.1 | -